Miscellaneous in Staphylococcus epidermidis M23864W2grey
Subsystem of AGORA2 Staphylococcus epidermidis M23864W2grey, a genome-scale metabolic model of Staphylococcus epidermidis M23864W2grey, version 2.01. It holds 16 reactions and 29 genes.

1. ADP:alpha-D-aldose-1-phosphate adenylyltransferase
   ADP + beta-L-Aldose 1-phosphate ⇌ ADP-aldose + phosphate  (cytosol)
   Genes: sat

2. Amide hydrolase
   Amide + H2O ⇌ R total + Ammonium  (cytosol)
   Genes: (HMPREF0794_RS05395 or HMPREF0794_RS06775 or WP_002456042.1 or HMPREF0794_RS05875) or (EQW00_RS04640 or HMPREF0794_RS04030 or HMPREF0794_RS01065) or EQW00_RS07275

3. D-Glyceraldehyde 3-phosphate phosphatase
   L-arginine + Glyceraldehyde 3-phosphate ⇌ H+ + L-N2-(2-Carboxyethyl)arginine + phosphate  (cytosol)
   Genes: HMPREF0794_RS00315 or murA or WP_002457128.1 or HMPREF0794_RS00205

4. Carboxylic Acid Dissociation, EC 4.2.1.1
   CO2 + H2O ⇌ H+ + Bicarbonate  (cytosol)

5. S-Adenosyl-L-Methionine:2- (3-Carboxy-3-Aminopropyl)-L-Histidine Methyltransferase, EC 2.1.1.98
   Peptide-2-[3-Carboxy-3-(Methylammonio)Propyl]-L-Histidine + S-Adenosyl-L-homocysteine + H+ ⇌ Peptide-2-(3-Carboxy-3-Aminopropyl)-L-Histidine + S-Adenosyl-L-methionine  (cytosol)
   Genes: gcvT

6. alcohol:NAD+ oxidoreductase
   2-Hydroxymethylnaphthalene + NAD+ ⇌ 2-Naphthaldehyde + H+ + NADH  (cytosol)
   Genes: WP_001832329.1 or WP_001829310.1 or HMPREF0794_RS03585 or HMPREF0794_RS03010

7. alcohol:NAD+ oxidoreductase
   1-Hydroxymethylnaphthalene + NAD+ ⇌ 1-Naphthaldehyde + H+ + NADH  (cytosol)
   Genes: WP_001832329.1 or WP_001829310.1 or HMPREF0794_RS03585 or HMPREF0794_RS03010

8. primary_alcohol:NAD+ oxidoreductase
   Primary alcohol + NAD+ ⇌ Aldehyde + H+ + NADH  (cytosol)
   Genes: WP_001832329.1 or HMPREF0794_RS03585 or WP_001829310.1 or HMPREF0794_RS03010

9. 2-Oxo-acid carboxy-lyase
   2-Oxocarboxylate + H+ ⇌ Aldehyde + CO2  (cytosol)
   Genes: HMPREF0794_RS05920 or EQW00_RS01655

10. [Acetyl-CoA carboxylase] phosphate phosphohydrolase
   [Acetyl-CoA carboxylase] phosphate + H2O ⇌ [Acetyl-CoA carboxylase] + H+ + phosphate  (cytosol)
   Genes: EQW00_RS04140 or EQW00_RS04890

11. Peroxidase (Multiple Substrates), EC 1.11.1.21, 1.11.1.6, 1.11.1.7
   Hydrogen peroxide + methanol → formaldehyde + 2 H2O  (cytosol)
   Genes: EQW00_RS07585 or HMPREF0794_RS08995

12. Peptidyl-tRNA:aminoacyl-tRNA N-peptidyltransferase
   Aminoacyl-tRNA + 2 H+ + Peptidyl-tRNA ⇌ tRNA + Peptidyl-aminoacyl-tRNA  (cytosol)
   Genes: EQW00_RS03495

13. D-Amino acid:pyruvate aminotransferase
   D-Amino acid + H+ + Pyruvate ⇌ 2-Oxocarboxylate + D-alanine  (cytosol)
   Genes: dat

14. Secondary_alcohol:NAD+ oxidoreductase
   Secondary alcohol + NAD+ ⇌ H+ + Ketone + NADH  (cytosol)
   Genes: HMPREF0794_RS03010 or WP_001832329.1 or WP_001829310.1 or HMPREF0794_RS03585

15. CTP:D-Tagatose 6-Phosphate 1-Phosphotransferase
   D-tagatofuranose 6-phosphate(2-) + CTP ⇌ D-tagatofuranose 1,6-bisphosphate(4-) + CDP + H+  (cytosol)
   Genes: EQW00_RS11005 or HMPREF0794_RS04135 or HMPREF0794_RS04140

16. ITP:D-Tagatose 6-Phosphate 1-Phosphotransferase
   D-tagatofuranose 6-phosphate(2-) + ITP(3-) ⇌ D-tagatofuranose 1,6-bisphosphate(4-) + H+ + IDP(3-)  (cytosol)
   Genes: HMPREF0794_RS04135 or HMPREF0794_RS04140 or EQW00_RS11005

Genes: sat, HMPREF0794_RS05395, HMPREF0794_RS06775, WP_002456042.1, HMPREF0794_RS05875, EQW00_RS04640, HMPREF0794_RS04030, HMPREF0794_RS01065, EQW00_RS07275, HMPREF0794_RS00315, murA, WP_002457128.1, HMPREF0794_RS00205, gcvT, HMPREF0794_RS05920, EQW00_RS01655, WP_001832329.1, WP_001829310.1, HMPREF0794_RS03585, HMPREF0794_RS03010, EQW00_RS04140, EQW00_RS04890, EQW00_RS07585, HMPREF0794_RS08995, EQW00_RS03495, dat, EQW00_RS11005, HMPREF0794_RS04135, HMPREF0794_RS04140